2702.181 (emmamglass/bacterialvaginosis_interactions): Terpenoid backbone biosynthesis
Organism: Gardnerella vaginalis
8 reactions and 5 genes.
The model file names no subsystems; reactions are grouped by the subsystem or pathway that their identifiers have in BiGG, VMH, KEGG or MetaCyc, so a group may be only a fragment of its pathway.
Gene identifiers with a prefix, such as tfr:BR63_04245, appear to be sequence matches in KEGG and can belong to other species.

reaction | equation | compartment | EC | gene rule | PMID
rxn26481_c: (E)-4-hydroxy-3-methylbut-2-en-1-yl diphosphate reductase | 1-Hydroxy-2-methyl-2-butenyl 4-diphosphate + NADH + H+ => DMAPP + H2O + NAD | cytosol | 1.17.1.2 | tfr:BR63_04245 | -
rxn19936_c: Isopentenylpyrophosphate Isomerase | Isopentenyldiphosphate <=> DMAPP | cytosol | 5.3.3.2 | gva:HMPREF0424_0314 | -
rxn38135_c: (2E,6E)-farnesyl diphosphate synthetase | Isopentenyldiphosphate + DMAPP => PPi + H+ + Geranyldiphosphate | cytosol | 2.5.1.1 | gva:HMPREF0424_0690 | -
rxn38104_c: (2E,6E)-farnesyl diphosphate synthase | Geranyldiphosphate + Isopentenyldiphosphate => Farnesyldiphosphate + PPi + H+ | cytosol | 2.5.1.10 | gva:HMPREF0424_0690 | -
rxn38099_c: Trans,Trans-Farnesyl-Diphosphate:Isopentenyl-Diphosphate Farnesyltranstransferase | Isopentenyldiphosphate + Farnesyldiphosphate => Geranylgeranyl diphosphate + PPi + H+ | cytosol | 2.5.1.29 | gva:HMPREF0424_0690 | -
rxn19956_c: (E)-4-hydroxy-3-methylbut-2-en-1-yl diphosphate reductase | NADPH + H+ + 1-Hydroxy-2-methyl-2-butenyl 4-diphosphate => Isopentenyldiphosphate + H2O + NADP | cytosol | 1.17.1.2 | tfr:BR63_04245 | -
rxn32376_c: Di-Trans,Poly-Cis-Decaprenyl-Diphosphate:Isopentenyl-Diphosphate | trans,trans,cis-Geranylgeranyl diphosphate + 7 Isopentenyldiphosphate => 7 PPi + 7 H+ + Bactoprenyl diphosphate | cytosol | 2.5.1.31 | gvg:HMPREF0421_20508 | -
rxn37685_c: Hydroxymethylglutaryl-Coa Reductase | Mevalonic acid + 2 NAD + CoA <=> 2 NADH + 2 H+ + HMG-CoA | cytosol | 1.1.1.88 | gva:HMPREF0424_0360 | -

Genes: tfr:BR63_04245, gva:HMPREF0424_0314, gvg:HMPREF0421_20508, gva:HMPREF0424_0690, gva:HMPREF0424_0360